A KEGG organism pathway
Organism: Salmonella enterica subsp. enterica serovar Heidelberg B182 (Prokaryotes > Bacteria > Enterobacteria > Salmonella)
Derived from the reference map by orthology, which does not show that the pathway is active here.

## Interactions and regulation (reference wiring, genes placed by orthology)
  Key: -> activation, -| inhibition, => induced expression, =| repressed expression, --- binding, -+- dissociation, ..> indirect effect, -/- lost interaction, ... state change.
  SU5_03674 [qseC] -> SU5_03673 [qseB]; SU5_01386 [kdpE]; SU5_03159 [glrR] (phosphorylation)
  SU5_03673 [qseB] => SU5_02536 [flhD]; SU5_02535 [flhC]
  SU5_03161 [glrK] -> SU5_03159 [glrR] (phosphorylation)
  SU5_03302 [luxS] is linked to R-THMF (relation type not given)
  R-THMF is linked to SU5_0170 [lsrR] (relation type not given)
  SU5_0170 [lsrR] =| SU5_0171 [lsrA]; SU5_0174 [lsrB]; SU5_0172 [lsrC]; SU5_0173 [lsrD]; SU5_0175 [lsrF]; SU5_0176 [lsrG]; SU5_0169 [lsrK]; SU5_0170 [lsrR]
  SU5_02554 [sdiA] => SU5_02954 [gadC]
  SU5_02312 [gmr] ..> SU5_03224 [bapA]
  SU5_03941 [crp] => SU5_0316 [zur]

## Genes
  SU5_03302: S-ribosylhomocysteine lyase [K07173; EC 4.4.1.21]
  SU5_0431: RNA-binding protein Hfq [K03666]
  SU5_02331: Anthranilate synthase, aminase component [K01657; EC 4.1.3.27]
  SU5_01432: 2-keto-3-deoxy-D-arabino-heptulosonate-7-phosphate synthase I alpha [K01626; EC 2.5.1.54]
  SU5_03207: 2-keto-3-deoxy-D-arabino-heptulosonate-7-phosphate synthase I alpha [K01626; EC 2.5.1.54]
  SU5_01965: 2-keto-3-deoxy-D-arabino-heptulosonate-7-phosphate synthase I alpha [K01626; EC 2.5.1.54]
  SU5_03674: Sensory histidine kinase QseC [K07645; EC 2.7.13.3]
  SU5_03673: Two-component system response regulator QseB [K07666]
  SU5_03161: Sensor-like histidine kinase YfhK [K07711; EC 2.7.13.3]
  SU5_03159: Sensory histidine kinase YfhA [K07715]
  SU5_02536: Flagellar transcriptional activator FlhD [K02403]
  SU5_02535: Flagellar transcriptional activator FlhC [K02402]
  SU5_01386: DNA-binding response regulator KdpE [K07667]
  SU5_02554: Regulatory protein sdiA [K07782]
  SU5_02954: Putative amino acid transporter [K20265]
  SU5_0174: Autoinducer 2 (AI-2) LsrB [K10555]
  SU5_0172: Autoinducer 2 (AI-2) LsrC [K10556]
  SU5_0173: Autoinducer 2 (AI-2) LsrD [K10557]
  SU5_0171: Autoinducer 2 (AI-2) [K10558]
  SU5_0169: Autoinducer 2 (AI-2) kinase LsrK [K11216; EC 2.7.1.189]
  SU5_0170: LsrR, transcriptional repressor of lsr operon [K11531]
  SU5_0175: Autoinducer 2 (AI-2) aldolase LsrF [K08321; EC 2.3.1.245]
  SU5_0176: Autoinducer 2 (AI-2) modifying protein LsrG [K11530; EC 5.3.1.32]
  SU5_04039: High-affinity leucine-specific transport system,periplasmic binding protein LivK [K01999]
  SU5_04041: ABC superfamily (bind_prot), branched-chain amino acid transporter, high-affinity [K01999]
  SU5_04038: High-affinity branched-chain amino acid transport system permease protein LivH [K01997]
  SU5_04037: Branched-chain amino acid transport system permease protein LivM [K01998]
  SU5_04036: Branched-chain amino acid transport ATP-binding protein LivG [K01995]
  SU5_04035: Branched-chain amino acid transport ATP-binding protein LivF [K01996]
  SU5_02585: Colanic acid capsular biosynthesis activation accesory protein RcsA, co-regulator with RcsB [K07781]
  SU5_02312: EAL domain protein [K14051; EC 3.1.4.52]
  SU5_03224: Bacterial Ig-like domain (group 3) [K20276]
  SU5_02421: Long-chain-fatty-acid--CoA ligase [K01897; EC 6.2.1.3]
  SU5_03941: Cyclic AMP receptor protein [K10914]
  SU5_0316: Zinc uptake regulation protein ZUR [K09823]
  SU5_02320: GTP cyclohydrolase II [K01497; EC 3.5.4.25]
  SU5_01108: Diaminohydroxyphosphoribosylaminopyrimidine deaminase [K11752; EC 3.5.4.26, 1.1.1.193]
  SU5_02205: Putative inner membrane protein [K09936]
  SU5_04024: DUF606 inner membrane protein [K09936]
  SU5_01044: RND efflux system, outer membrane lipoprotein CmeC [K18139]
  SU5_02288: Periplasmic Murein Peptide-Binding Protein MppA [K15580]
  SU5_02354: Oligopeptide ABC transporter, periplasmic oligopeptide-binding protein OppA [K15580]
  SU5_02353: Oligopeptide transport system permease protein OppB [K15581]
  SU5_02352: Oligopeptide transport system permease protein OppC [K15582]
  SU5_02351: Oligopeptide transport ATP-binding protein OppD [K15583]
  SU5_02350: Oligopeptide transport ATP-binding protein OppF [K10823]
  SU5_01877: Nickel ABC transporter, periplasmic nickel-binding protein nikA2 [K02035]
  SU5_01878: Nickel transport system permease protein nikB2 [K02033]
  SU5_01879: Nickel transport system permease protein nikC2 [K02034]
  SU5_01880: Nickel transport ATP-binding protein nikD2 [K02031]
  SU5_01881: Nickel transport ATP-binding protein nikE2 [K02032]
  SU5_04320: Inner membrane protein translocase component YidC, long form [K03217]
  SU5_0227: Preprotein translocase subunit SecE [K03073]
  SU5_03777: Preprotein translocase subunit SecG [K03075]
  SU5_03896: Preprotein translocase secY subunit [K03076]
  SU5_01098: Preprotein translocase subunit YajC [K03210]
  SU5_0770: SecA ATPase RNA helicase [K03070; EC 7.4.2.8]
  SU5_04045: Signal recognition particle receptor protein FtsY (alpha subunit) [K03110]
  SU5_04178: SecB export chaperone [K03071]
  SU5_03214: Signal recognition particle, subunit Ffh SRP54 [K03106; EC 3.6.5.4]

This pathway is Quorum sensing - Salmonella enterica subsp. enterica serovar Heidelberg B182.
KEGG pathway shb02024
Class: Cellular Processes > Cellular community - prokaryotes
